Peptidoglycan biosynthesis - Polaromonas sp. SP1
KEGG pathway pos00550
Organism: Polaromonas sp. SP1 (Prokaryotes > Bacteria > Betaproteobacteria > Polaromonas)
The steps and any description are KEGG's general ones. This genome's genes are matched to them by orthology.
Class: Metabolism > Glycan biosynthesis and metabolism

## Reactions
- UDP-N-acetyl-alpha-D-glucosamine => UDP-N-acetyl-3-(1-carboxyvinyl)-D-glucosamine. Phosphoenolpyruvate + UDP-N-acetyl-alpha-D-glucosamine <=> UDP-N-acetyl-3-(1-carboxyvinyl)-D-glucosamine + Orthophosphate (R00660, EC 2.5.1.7). Catalysed by UDP-N-acetylglucosamine 1-carboxyvinyltransferase: murA (DT070_10325).
- UDP-N-acetyl-3-(1-carboxyvinyl)-D-glucosamine => UDP-N-acetylmuramate. UDP-N-acetylmuramate + NAD+ <=> UDP-N-acetyl-3-(1-carboxyvinyl)-D-glucosamine + NADH + H+ (R03191, EC 1.3.1.98). Catalysed by UDP-N-acetylmuramate dehydrogenase: DT070_00905.
- UDP-N-acetylmuramate => UDP-N-acetylmuramoyl-L-alanine. ATP + UDP-N-acetylmuramate + L-Alanine <=> ADP + Orthophosphate + UDP-N-acetylmuramoyl-L-alanine (R03193, EC 6.3.2.8). Catalysed by UDP-N-acetylmuramate--alanine ligase: DT070_02900.
- UDP-N-acetylmuramoyl-L-alanine => UDP-N-acetylmuramoyl-L-alanyl-D-glutamate. ATP + UDP-N-acetylmuramoyl-L-alanine + D-Glutamate <=> ADP + Orthophosphate + UDP-N-acetylmuramoyl-L-alanyl-D-glutamate (R02783, EC 6.3.2.9). Catalysed by UDP-N-acetylmuramoylalanine--D-glutamate ligase: DT070_02915.
- UDP-N-acetylmuramoyl-L-alanyl-gamma-D-glutamyl-L-lysine + D-Alanyl-D-alanine => UDPMurNAc(oyl-L-Ala-D-gamma-Glu-L-Lys-D-Ala-D-Ala). ATP + UDP-N-acetylmuramoyl-L-alanyl-gamma-D-glutamyl-L-lysine + D-Alanyl-D-alanine <=> ADP + Orthophosphate + UDPMurNAc(oyl-L-Ala-D-gamma-Glu-L-Lys-D-Ala-D-Ala) (R04573, EC 6.3.2.10). Catalysed by UDP-N-acetylmuramoyl-tripeptide--D-alanyl-D-alanine ligase: murF (DT070_02925).
- UDPMurNAc(oyl-L-Ala-D-gamma-Glu-L-Lys-D-Ala-D-Ala) + di-trans,poly-cis-Undecaprenyl phosphate => MurAc(oyl-L-Ala-D-gamma-Glu-L-Lys-D-Ala-D-Ala)-diphospho-undecaprenol. UDPMurNAc(oyl-L-Ala-D-gamma-Glu-L-Lys-D-Ala-D-Ala) + di-trans,poly-cis-Undecaprenyl phosphate <=> UMP + MurAc(oyl-L-Ala-D-gamma-Glu-L-Lys-D-Ala-D-Ala)-diphospho-undecaprenol (R05629, EC 2.7.8.13). Catalysed by phospho-N-acetylmuramoyl-pentapeptide-transferase: DT070_02920.
- MurAc(oyl-L-Ala-D-gamma-Glu-L-Lys-D-Ala-D-Ala)-diphospho-undecaprenol => Undecaprenyl-diphospho-N-acetylmuramoyl-(N-acetylglucosamine)-L-alanyl-gamma-D-glutamyl-L-lysyl-D-alanyl-D-alanine. MurAc(oyl-L-Ala-D-gamma-Glu-L-Lys-D-Ala-D-Ala)-diphospho-undecaprenol + UDP-N-acetyl-alpha-D-glucosamine <=> Undecaprenyl-diphospho-N-acetylmuramoyl-(N-acetylglucosamine)-L-alanyl-gamma-D-glutamyl-L-lysyl-D-alanyl-D-alanine + UDP (R05662, EC 2.4.1.227). Catalysed by UDP-N-acetylglucosamine--N-acetylmuramyl-(pentapeptide) pyrophosphoryl-undecaprenol N-acetylglucosamine transferase: murG (DT070_02905).
- UDP-N-acetylmuramoyl-L-alanyl-D-glutamate => UDP-N-acetylmuramoyl-L-alanyl-gamma-D-glutamyl-meso-2,6-diaminopimelate. ATP + UDP-N-acetylmuramoyl-L-alanyl-D-glutamate + meso-2,6-Diaminoheptanedioate <=> ADP + Orthophosphate + UDP-N-acetylmuramoyl-L-alanyl-gamma-D-glutamyl-meso-2,6-diaminopimelate (R02788, EC 6.3.2.13). Catalysed by UDP-N-acetylmuramoyl-L-alanyl-D-glutamate--2,6-diaminopimelate ligase: DT070_02930.
- UDP-N-acetylmuramoyl-L-alanyl-gamma-D-glutamyl-meso-2,6-diaminopimelate + D-Alanyl-D-alanine => UDP-N-acetylmuramoyl-L-alanyl-D-glutamyl-6-carboxy-L-lysyl-D-alanyl-D-alanine. ATP + UDP-N-acetylmuramoyl-L-alanyl-gamma-D-glutamyl-meso-2,6-diaminopimelate + D-Alanyl-D-alanine <=> ADP + Orthophosphate + UDP-N-acetylmuramoyl-L-alanyl-D-glutamyl-6-carboxy-L-lysyl-D-alanyl-D-alanine (R04617, EC 6.3.2.10). Catalysed by UDP-N-acetylmuramoyl-tripeptide--D-alanyl-D-alanine ligase: murF.
- UDP-N-acetylmuramoyl-L-alanyl-D-glutamyl-6-carboxy-L-lysyl-D-alanyl-D-alanine + di-trans,poly-cis-Undecaprenyl phosphate => Undecaprenyl-diphospho-N-acetylmuramoyl-L-alanyl-D-glutamyl-meso-2,6-diaminopimeloyl-D-alanyl-D-alanine. UDP-N-acetylmuramoyl-L-alanyl-D-glutamyl-6-carboxy-L-lysyl-D-alanyl-D-alanine + di-trans,poly-cis-Undecaprenyl phosphate <=> UMP + Undecaprenyl-diphospho-N-acetylmuramoyl-L-alanyl-D-glutamyl-meso-2,6-diaminopimeloyl-D-alanyl-D-alanine (R05630, EC 2.7.8.13). Catalysed by phospho-N-acetylmuramoyl-pentapeptide-transferase: DT070_02920.
- Undecaprenyl-diphospho-N-acetylmuramoyl-L-alanyl-D-glutamyl-meso-2,6-diaminopimeloyl-D-alanyl-D-alanine => Undecaprenyl-diphospho-N-acetylmuramoyl-(N-acetylglucosamine)-L-alanyl-D-glutamyl-meso-2,6-diaminopimeloyl-D-alanyl-D-alanine. Undecaprenyl-diphospho-N-acetylmuramoyl-L-alanyl-D-glutamyl-meso-2,6-diaminopimeloyl-D-alanyl-D-alanine + UDP-N-acetyl-alpha-D-glucosamine <=> Undecaprenyl-diphospho-N-acetylmuramoyl-(N-acetylglucosamine)-L-alanyl-D-glutamyl-meso-2,6-diaminopimeloyl-D-alanyl-D-alanine + UDP (R05032, EC 2.4.1.227). Catalysed by UDP-N-acetylglucosamine--N-acetylmuramyl-(pentapeptide) pyrophosphoryl-undecaprenol N-acetylglucosamine transferase: murG.
- UDP-N-acetyl-3-(1-carboxyvinyl)-D-glucosamine => UDP-N-acetylmuramate. UDP-N-acetylmuramate + NADP+ <=> UDP-N-acetyl-3-(1-carboxyvinyl)-D-glucosamine + NADPH + H+ (R03192, EC 1.3.1.98). Catalysed by UDP-N-acetylmuramate dehydrogenase: DT070_00905.
- D-Alanine <=> D-Alanyl-D-alanine. ATP + 2 D-Alanine <=> ADP + Orthophosphate + D-Alanyl-D-alanine (R01150, EC 6.3.2.4). Catalysed by D-alanine-D-alanine ligase: DT070_02895.
- trans,trans-Farnesyl diphosphate => di-trans,poly-cis-Undecaprenyl diphosphate. trans,trans-Farnesyl diphosphate + 8 Isopentenyl diphosphate <=> di-trans,poly-cis-Undecaprenyl diphosphate + 8 Diphosphate (R06447, EC 2.5.1.31). Catalysed by undecaprenyl diphosphate synthase: uppS (DT070_18560).
- di-trans,poly-cis-Undecaprenyl diphosphate => di-trans,poly-cis-Undecaprenyl phosphate. di-trans,poly-cis-Undecaprenyl diphosphate + H2O <=> di-trans,poly-cis-Undecaprenyl phosphate + Orthophosphate (R05627, EC 3.6.1.27). Catalysed by undecaprenyl-diphosphatase: DT070_13535.

## Other genes on the map
- DT070_02850: monofunctional biosynthetic peptidoglycan transglycosylase [K03814; EC 2.4.99.28]
- DT070_10210: penicillin-binding protein 1A [K05366; EC 2.4.99.28, 3.4.16.4]
- DT070_15165: penicillin-binding protein [K05366; EC 2.4.99.28, 3.4.16.4]
- pbpC (DT070_11915): penicillin-binding protein 1C [K05367; EC 2.4.99.28]
- ftsW (DT070_02910): putative lipid II flippase FtsW [K03588; EC 2.4.99.28]
- DT070_02825: rod shape-determining protein RodA [K05837; EC 2.4.99.28]
- mrdA (DT070_05675): penicillin-binding protein 2 [K05515; EC 3.4.16.4]
- DT070_02935: penicillin-binding protein 2 [K03587; EC 3.4.16.4]
- DT070_05515: D-alanyl-D-alanine carboxypeptidase [K07258; EC 3.4.16.4]
- dacB (DT070_08080): D-alanyl-D-alanine carboxypeptidase/D-alanyl-D-alanine-endopeptidase [K07259; EC 3.4.16.4, 3.4.21.-]
